# Alanine, aspartate and glutamate metabolism - Helicobacter pylori SJM180
KEGG pathway hpm00250
Organism: Helicobacter pylori SJM180 (Prokaryotes > Bacteria > Campylobacterota > Helicobacter)
Projected from a reference pathway through KEGG orthologs, so not all of it need apply to this organism.
Class: Metabolism > Amino acid metabolism

[Reactions]
* L-Glutamate <=> Ammonia + 2-Oxoglutarate. L-Glutamate + NADP+ + H2O <=> 2-Oxoglutarate + Ammonia + NADPH + H+ (R00248, EC 1.4.1.4). Catalysed by glutamate dehydrogenase (NADP+): HPSJM_05290.
* L-Glutamate => L-Glutamine. ATP + L-Glutamate + Ammonia <=> ADP + Orthophosphate + L-Glutamine (R00253, EC 6.3.1.2). Catalysed by glutamine synthetase: HPSJM_02695.
* L-Glutamine => Ammonia + L-Glutamate. L-Glutamine + H2O <=> L-Glutamate + Ammonia (R00256, EC 6.3.5.5). Catalysed by carbamoyl-phosphate synthase large subunit: carB (HPSJM_04680); carbamoyl-phosphate synthase small subunit: HPSJM_06175.
* L-Glutamine => Carbamoyl phosphate. 2 ATP + L-Glutamine + HCO3- + H2O <=> 2 ADP + Orthophosphate + L-Glutamate + Carbamoyl phosphate (R00575, EC 6.3.5.5). Catalysed by carbamoyl-phosphate synthase large subunit: carB; carbamoyl-phosphate synthase small subunit: HPSJM_06175.
* L-Glutamine => D-Glucosamine 6-phosphate. L-Glutamine + D-Fructose 6-phosphate <=> L-Glutamate + D-Glucosamine 6-phosphate (R00768, EC 2.6.1.16). Catalysed by glutamine---fructose-6-phosphate transaminase (isomerizing): HPSJM_07815.
* (S)-1-Pyrroline-5-carboxylate <=> L-Glutamate. (S)-1-Pyrroline-5-carboxylate + NAD+ + 2 H2O <=> L-Glutamate + NADH + H+ (R00707, EC 1.2.1.88). Catalysed by RHH-type transcriptional regulator, proline utilization regulon repressor / proline dehydrogenase / delta 1-pyrroline-5-carboxylate dehydrogenase: HPSJM_00305.
* (S)-1-Pyrroline-5-carboxylate <=> L-Glutamate. (S)-1-Pyrroline-5-carboxylate + NADP+ + 2 H2O <=> L-Glutamate + NADPH + H+ (R00708, EC 1.2.1.88). Catalysed by RHH-type transcriptional regulator, proline utilization regulon repressor / proline dehydrogenase / delta 1-pyrroline-5-carboxylate dehydrogenase: HPSJM_00305.
* Pyruvate => L-Alanine. L-Alanine + NAD+ + H2O <=> Pyruvate + Ammonia + NADH + H+ (R00396, EC 1.4.1.1). Catalysed by alanine dehydrogenase: HPSJM_07865.
* L-Aspartate <=> Oxaloacetate. L-Aspartate + 2-Oxoglutarate <=> Oxaloacetate + L-Glutamate (R00355, EC 2.6.1.1). Catalysed by aspartate aminotransferase: HPSJM_03415.
* L-Asparagine => L-Aspartate. L-Asparagine + H2O <=> L-Aspartate + Ammonia (R00485, EC 3.5.1.1). Catalysed by L-asparaginase: HPSJM_03650.
* L-Aspartate => Fumarate. L-Aspartate <=> Fumarate + Ammonia (R00490, EC 4.3.1.1). Catalysed by aspartate ammonia-lyase: aspA (HPSJM_03305).
* L-Aspartate => N6-(1,2-Dicarboxyethyl)-AMP. GTP + IMP + L-Aspartate <=> GDP + Orthophosphate + N6-(1,2-Dicarboxyethyl)-AMP (R01135, EC 6.3.4.4). Catalysed by adenylosuccinate synthase: HPSJM_01400.
* N6-(1,2-Dicarboxyethyl)-AMP => Fumarate. N6-(1,2-Dicarboxyethyl)-AMP <=> Fumarate + AMP (R01083, EC 4.3.2.2). Catalysed by adenylosuccinate lyase: HPSJM_05500.
* L-Aspartate => N-Carbamoyl-L-aspartate. Carbamoyl phosphate + L-Aspartate <=> Orthophosphate + N-Carbamoyl-L-aspartate (R01397, EC 2.1.3.2). Catalysed by aspartate carbamoyltransferase catalytic subunit: pyrB (HPSJM_01925).

[Compounds on the reference map, across all species]
Ammonia; Pyruvate; L-Glutamate; 2-Oxoglutarate; Oxaloacetate; L-Alanine; Succinate; L-Aspartate; L-Glutamine; Fumarate; L-Asparagine; Citrate; Carbamoyl phosphate; Succinate semialdehyde; 4-Aminobutanoate; D-Glucosamine 6-phosphate; D-Aspartate; N-Carbamoyl-L-aspartate; 2-Oxoglutaramate; N-Acetyl-L-aspartate; 2-Oxosuccinamate; 5-Phosphoribosylamine; N-(L-Arginino)succinate; N6-(1,2-Dicarboxyethyl)-AMP; (S)-1-Pyrroline-5-carboxylate; N-Acetylaspartylglutamate; beta-Citryl-L-glutamate; N-Acetylaspartylglutamylglutamate

[Related pathways]
* Glycolysis / Gluconeogenesis; Citrate cycle (TCA cycle); Arginine biosynthesis; Purine metabolism; Pyrimidine metabolism; Glycine, serine and threonine metabolism; Monobactam biosynthesis; Lysine biosynthesis; Arginine and proline metabolism; beta-Alanine metabolism; Cyanoamino acid metabolism; D-Amino acid metabolism; Glutathione metabolism; Amino sugar and nucleotide sugar metabolism; Pyruvate metabolism; Glyoxylate and dicarboxylate metabolism; Butanoate metabolism; Nicotinate and nicotinamide metabolism; Pantothenate and CoA biosynthesis; Porphyrin metabolism; Nitrogen metabolism
